Pathway: Microbial metabolism in diverse environments - Brevundimonas sp. 'scallop' (part 1 of 2)
KEGG pathway bres01120
Organism: Brevundimonas sp. 'scallop' (Prokaryotes > Bacteria > Alphaproteobacteria > Brevundimonas)
Projected from a reference pathway through KEGG orthologs, so not all of it need apply to this organism.
Class: Pathway map

[Pentose phosphate pathway, non-oxidative phase, fructose-6P => ribose-5P (module M00007, complete in this genome)]
1) D-Fructose 6-phosphate + D-Glyceraldehyde 3-phosphate <=> D-Erythrose 4-phosphate + D-Xylulose 5-phosphate (R01067, EC 2.2.1.1). Catalysed by transketolase: tkt (E4341_13490).
2) D-Erythrose 4-phosphate + D-Fructose 6-phosphate <=> Sedoheptulose 7-phosphate + D-Glyceraldehyde 3-phosphate. Sedoheptulose 7-phosphate + D-Glyceraldehyde 3-phosphate <=> D-Erythrose 4-phosphate + D-Fructose 6-phosphate (R08575, EC 2.2.1.2). Catalysed by transaldolase: fsa (E4341_03205).
3) Sedoheptulose 7-phosphate + D-Glyceraldehyde 3-phosphate <=> D-Ribose 5-phosphate + D-Xylulose 5-phosphate (R01641, EC 2.2.1.1). Catalysed by transketolase: tkt.
4) D-Xylulose 5-phosphate <=> D-Ribulose 5-phosphate. D-Ribulose 5-phosphate <=> D-Xylulose 5-phosphate (R01529, EC 5.1.3.1). Catalysed by ribulose-phosphate 3-epimerase: E4341_02240.
5) D-Ribulose 5-phosphate <=> D-Ribose 5-phosphate. D-Ribose 5-phosphate <=> D-Ribulose 5-phosphate (R01056, EC 5.3.1.6). Catalysed by ribose 5-phosphate isomerase A: rpiA (E4341_07610).

[Entner-Doudoroff pathway, glucose-6P => glyceraldehyde-3P + pyruvate (module M00008, complete in this genome)]
1) beta-D-Glucose 6-phosphate <=> D-Glucono-1,5-lactone 6-phosphate. beta-D-Glucose 6-phosphate + NADP+ <=> D-Glucono-1,5-lactone 6-phosphate + NADPH + H+ (R02736, EC 1.1.1.363, 1.1.1.49). Catalysed by glucose-6-phosphate 1-dehydrogenase: zwf (E4341_04330).
2) D-Glucono-1,5-lactone 6-phosphate <=> 6-Phospho-D-gluconate. D-Glucono-1,5-lactone 6-phosphate + H2O <=> 6-Phospho-D-gluconate (R02035, EC 3.1.1.31). Catalysed by 6-phosphogluconolactonase: pgl (E4341_04325).
3) 6-Phospho-D-gluconate <=> 2-Dehydro-3-deoxy-6-phospho-D-gluconate. 6-Phospho-D-gluconate <=> 2-Dehydro-3-deoxy-6-phospho-D-gluconate + H2O (R02036, EC 4.2.1.12). Catalysed by phosphogluconate dehydratase: E4341_04320.
4) 2-Dehydro-3-deoxy-6-phospho-D-gluconate <=> D-Glyceraldehyde 3-phosphate + Pyruvate (R05605, EC 4.1.2.14). Catalysed by 2-dehydro-3-deoxyphosphogluconate aldolase / (4S)-4-hydroxy-2-oxoglutarate aldolase: E4341_04280.

[Assimilatory sulfate reduction, sulfate => H2S (module M00176, complete in this genome)]
1) Sulfate <=> Adenylyl sulfate. ATP + Sulfate <=> Diphosphate + Adenylyl sulfate (R00529, EC 2.7.7.4). Catalysed by bifunctional enzyme CysN/CysC: cysN (E4341_00075); sulfate adenylyltransferase subunit 2: cysD (E4341_00070).
2) Adenylyl sulfate <=> 3'-Phosphoadenylyl sulfate. ATP + Adenylyl sulfate <=> ADP + 3'-Phosphoadenylyl sulfate (R00509, EC 2.7.1.25). Catalysed by bifunctional enzyme CysN/CysC: cysN.
3) 3'-Phosphoadenylyl sulfate <=> Sulfite. Thioredoxin + 3'-Phosphoadenylyl sulfate <=> Thioredoxin disulfide + Sulfite + Adenosine 3',5'-bisphosphate (R02021, EC 1.8.4.8). Catalysed by phosphoadenosine phosphosulfate reductase: E4341_05360.
4) Sulfite <=> Hydrogen sulfide. Hydrogen sulfide + 3 NADP+ + 3 H2O <=> Sulfite + 3 NADPH + 3 H+ (R00858, EC 1.8.1.2). Catalysed by sulfite reductase (NADPH) flavoprotein alpha-component: E4341_04430; sulfite reductase (NADPH) hemoprotein beta-component: E4341_05355.

[CAM (Crassulacean acid metabolism), dark (module M00168, complete in this genome)]
1) Phosphoenolpyruvate + CO2 <=> Oxaloacetate. Orthophosphate + Oxaloacetate <=> H2O + Phosphoenolpyruvate + CO2 (R00345, EC 4.1.1.31). Catalysed by phosphoenolpyruvate carboxylase: E4341_02895.
2) Oxaloacetate <=> (S)-Malate. (S)-Malate + NAD+ <=> Oxaloacetate + NADH + H+ (R00342, EC 1.1.1.37). Catalysed by malate dehydrogenase: mdh (E4341_02735), E4341_08230.

[CAM (Crassulacean acid metabolism), light (module M00169, complete in this genome)]
1) (S)-Malate <=> Pyruvate + CO2. (S)-Malate + NADP+ <=> Pyruvate + CO2 + NADPH + H+ (R00216, EC 1.1.1.40). Catalysed by malate dehydrogenase (oxaloacetate-decarboxylating)(NADP+): E4341_02100.
2) Pyruvate <=> Phosphoenolpyruvate. ATP + Pyruvate + Orthophosphate <=> AMP + Phosphoenolpyruvate + Diphosphate (R00206, EC 2.7.9.1). Catalysed by pyruvate, orthophosphate dikinase: E4341_13305.

[Reductive pentose phosphate cycle (Calvin cycle) (module M00165, partly present)]
1) CO2 + D-Ribulose 1,5-bisphosphate <=> 3-Phospho-D-glycerate. Reaction R00024. No gene is listed for this step.
2) 3-Phospho-D-glycerate <=> 3-Phospho-D-glyceroyl phosphate. ATP + 3-Phospho-D-glycerate <=> ADP + 3-Phospho-D-glyceroyl phosphate (R01512, EC 2.7.2.3). Catalysed by phosphoglycerate kinase: E4341_04980.
3) 3-Phospho-D-glyceroyl phosphate <=> D-Glyceraldehyde 3-phosphate. D-Glyceraldehyde 3-phosphate + Orthophosphate + NAD+ <=> 3-Phospho-D-glyceroyl phosphate + NADH + H+ (R01061, EC 1.2.1.12). Catalysed by glyceraldehyde 3-phosphate dehydrogenase (phosphorylating): gap (E4341_04985).
4) D-Glyceraldehyde 3-phosphate <=> Glycerone phosphate (R01015, EC 5.3.1.1). Catalysed by triosephosphate isomerase (TIM): E4341_08765.
5) D-Glyceraldehyde 3-phosphate + Glycerone phosphate <=> D-Fructose 1,6-bisphosphate. D-Fructose 1,6-bisphosphate <=> Glycerone phosphate + D-Glyceraldehyde 3-phosphate (R01068, EC 4.1.2.13). Catalysed by fructose-bisphosphate aldolase, class II: E4341_04975.
6) D-Fructose 1,6-bisphosphate <=> D-Fructose 6-phosphate. D-Fructose 1,6-bisphosphate + H2O <=> D-Fructose 6-phosphate + Orthophosphate (R00762, EC 3.1.3.11). Catalysed by fructose-1,6-bisphosphatase I: E4341_05690.
7) D-Fructose 6-phosphate + D-Glyceraldehyde 3-phosphate <=> D-Erythrose 4-phosphate + D-Xylulose 5-phosphate. Reaction R01067 (tkt), as in step 1 of module M00007.
8) D-Erythrose 4-phosphate + Glycerone phosphate <=> Sedoheptulose 1,7-bisphosphate. Sedoheptulose 1,7-bisphosphate <=> Glycerone phosphate + D-Erythrose 4-phosphate (R01829, EC 4.1.2.13). Catalysed by fructose-bisphosphate aldolase, class II: E4341_04975.
9) From the product of step 7: D-Erythrose 4-phosphate + D-Fructose 6-phosphate <=> Sedoheptulose 7-phosphate + D-Glyceraldehyde 3-phosphate. Reaction R08575 (fsa), as in step 2 of module M00007.
10) From the product of step 8: Sedoheptulose 1,7-bisphosphate <=> Sedoheptulose 7-phosphate. Reaction R01845. No gene is listed for this step.
11) Sedoheptulose 7-phosphate + D-Glyceraldehyde 3-phosphate <=> D-Ribose 5-phosphate + D-Xylulose 5-phosphate. Reaction R01641 (tkt), as in step 3 of module M00007.
12) D-Ribose 5-phosphate <=> D-Ribulose 5-phosphate. Reaction R01056 (rpiA), as in step 5 of module M00007.
13) From the product of step 11: D-Xylulose 5-phosphate <=> D-Ribulose 5-phosphate. Reaction R01529 (E4341_02240), as in step 4 of module M00007.
14) D-Ribulose 5-phosphate <=> D-Ribulose 1,5-bisphosphate. Reaction R01523. No gene is listed for this step.

[Pentose phosphate pathway (Pentose phosphate cycle) (module M00004, partly present)]
1) beta-D-Glucose 6-phosphate <=> D-Glucono-1,5-lactone 6-phosphate. Reaction R02736 (zwf), as in step 1 of module M00008. Alternatively: beta-D-Glucose 6-phosphate + NAD+ <=> D-Glucono-1,5-lactone 6-phosphate + NADH + H+ (R10907, EC 1.1.1.363). Catalysed by glucose-6-phosphate 1-dehydrogenase: zwf.
2) D-Glucono-1,5-lactone 6-phosphate <=> 6-Phospho-D-gluconate. Reaction R02035 (pgl), as in step 2 of module M00008.
3) 6-Phospho-D-gluconate <=> D-Ribulose 5-phosphate. Reaction R01528 or R10221. No gene is listed for this step.
4) D-Ribulose 5-phosphate <=> D-Xylulose 5-phosphate. Reaction R01529 (E4341_02240), as in step 4 of module M00007.
5) From the product of step 3: D-Ribulose 5-phosphate <=> D-Ribose 5-phosphate. Reaction R01056 (rpiA), as in step 5 of module M00007.
6) D-Ribose 5-phosphate + D-Xylulose 5-phosphate <=> Sedoheptulose 7-phosphate + D-Glyceraldehyde 3-phosphate. Reaction R01641 (tkt), as in step 3 of module M00007.
7) Sedoheptulose 7-phosphate + D-Glyceraldehyde 3-phosphate <=> D-Erythrose 4-phosphate + D-Fructose 6-phosphate. Reaction R08575 (fsa), as in step 2 of module M00007.
8) D-Erythrose 4-phosphate + D-Xylulose 5-phosphate <=> D-Fructose 6-phosphate + D-Glyceraldehyde 3-phosphate. Reaction R01067 (tkt), as in step 1 of module M00007.
9) D-Fructose 6-phosphate <=> alpha-D-Glucose 6-phosphate. alpha-D-Glucose 6-phosphate <=> D-Fructose 6-phosphate (R13199, EC 5.3.1.9). Catalysed by glucose-6-phosphate isomerase: E4341_00755.
10) alpha-D-Glucose 6-phosphate <=> beta-D-Glucose 6-phosphate (R02739, EC 5.3.1.9). Catalysed by glucose-6-phosphate isomerase: E4341_00755.

[Reductive citrate cycle (Arnon-Buchanan cycle) (module M00173, partly present)]
1) Acetyl-CoA <=> Pyruvate. Reaction R01196 or R10866. No gene is listed for this step.
2) Pyruvate <=> Phosphoenolpyruvate. Reaction R00206 (E4341_13305), as in step 2 of module M00169.
3) Phosphoenolpyruvate <=> Oxaloacetate. Reaction R00345 (E4341_02895), as in step 1 of module M00168.
4) Oxaloacetate <=> (S)-Malate. Reaction R00342 (mdh, E4341_08230), as in step 2 of module M00168.
5) (S)-Malate <=> Fumarate. (S)-Malate <=> Fumarate + H2O (R01082, EC 4.2.1.2). Catalysed by fumarate hydratase, class II: fumC (E4341_09545).
6) Fumarate <=> Succinate. Quinone + Succinate <=> Hydroquinone + Fumarate (R02164, EC 1.3.5.1). Catalysed by succinate dehydrogenase flavoprotein subunit: E4341_01965; succinate dehydrogenase iron-sulfur subunit: E4341_01960; succinate dehydrogenase cytochrome b subunit: sdhC (E4341_01975); succinate dehydrogenase membrane anchor subunit: sdhD (E4341_01970).
7) Succinate <=> Succinyl-CoA. ATP + Succinate + CoA <=> ADP + Orthophosphate + Succinyl-CoA (R00405, EC 6.2.1.5). Catalysed by succinyl-CoA synthetase alpha subunit: sucD (E4341_01005); succinyl-CoA synthetase beta subunit: sucC (E4341_01010).
8) Succinyl-CoA <=> 2-Oxoglutarate. Reaction R01197. No gene is listed for this step.
9) 2-Oxoglutarate <=> Isocitrate. Isocitrate + NADP+ <=> 2-Oxoglutarate + CO2 + NADPH + H+ (R00267, EC 1.1.1.42). Catalysed by isocitrate dehydrogenase: E4341_02005.
10) Isocitrate <=> cis-Aconitate. Isocitrate <=> cis-Aconitate + H2O (R01900, EC 4.2.1.3). Catalysed by aconitate hydratase: acnA (E4341_02645).
11) cis-Aconitate <=> Citrate. Citrate <=> cis-Aconitate + H2O (R01325, EC 4.2.1.3). Catalysed by aconitate hydratase: acnA.
12) Citrate <=> (3S)-Citryl-CoA. Reaction R01322. No gene is listed for this step.
13) (3S)-Citryl-CoA <=> Oxaloacetate + Acetyl-CoA. Reaction R00354. No gene is listed for this step.

[Ethylmalonyl pathway (module M00373, partly present)]
1) Acetyl-CoA <=> Acetoacetyl-CoA. 2 Acetyl-CoA <=> CoA + Acetoacetyl-CoA (R00238, EC 2.3.1.16, 2.3.1.9). Catalysed by acetyl-CoA C-acetyltransferase: E4341_00700, E4341_02810, E4341_03860, E4341_04575.
2) Acetoacetyl-CoA <=> (R)-3-Hydroxybutanoyl-CoA. (R)-3-Hydroxybutanoyl-CoA + NADP+ <=> Acetoacetyl-CoA + NADPH + H+ (R01977, EC 1.1.1.36). Catalysed by acetoacetyl-CoA reductase: phbB (E4341_14160).
3) (R)-3-Hydroxybutanoyl-CoA <=> Crotonoyl-CoA. (R)-3-Hydroxybutanoyl-CoA <=> Crotonoyl-CoA + H2O (R03027, EC 4.2.1.55). Catalysed by 3-hydroxybutyryl-CoA dehydratase: E4341_12580.
4) Crotonoyl-CoA <=> (2S)-Ethylmalonyl-CoA. Reaction R09291. No gene is listed for this step.
5) (2S)-Ethylmalonyl-CoA <=> (2R)-Ethylmalonyl-CoA (R09979, EC 5.1.99.1). Catalysed by methylmalonyl-CoA/ethylmalonyl-CoA epimerase: mce (E4341_11835).
6) (2R)-Ethylmalonyl-CoA <=> (2S)-Methylsuccinyl-CoA. Reaction R09292. No gene is listed for this step.
7) (2S)-Methylsuccinyl-CoA <=> 2-Methylfumaryl-CoA. Reaction R09293. No gene is listed for this step.
8) 2-Methylfumaryl-CoA <=> L-erythro-3-Methylmalyl-CoA. Reaction R05076. No gene is listed for this step.
9) L-erythro-3-Methylmalyl-CoA <=> Propanoyl-CoA + Glyoxylate. Reaction R00934. No gene is listed for this step.
10) Glyoxylate <=> L-Malyl-CoA. Reaction R00473. No gene is listed for this step.
11) L-Malyl-CoA <=> (S)-Malate. Reaction R10612. No gene is listed for this step.
12) From the product of step 9: Propanoyl-CoA <=> (S)-Methylmalonyl-CoA. ATP + Propanoyl-CoA + HCO3- <=> ADP + Orthophosphate + (S)-Methylmalonyl-CoA (R01859, EC 6.4.1.3). Catalysed by propionyl-CoA carboxylase alpha subunit: E4341_11850; propionyl-CoA carboxylase beta subunit: E4341_11855.
13) (S)-Methylmalonyl-CoA <=> (R)-Methylmalonyl-CoA. (R)-Methylmalonyl-CoA <=> (S)-Methylmalonyl-CoA (R02765, EC 5.1.99.1). Catalysed by methylmalonyl-CoA/ethylmalonyl-CoA epimerase: mce.
14) (R)-Methylmalonyl-CoA <=> Succinyl-CoA (R00833, EC 5.4.99.2). Catalysed by methylmalonyl-CoA mutase: scpA (E4341_11840), E4341_11845.

[Galacturonate degradation, bacteria, galacturonate => pyruvate + glyceraldehyde-3P (module M00631, partly present)]
1) D-Galacturonate <=> D-Tagaturonate (R01983, EC 5.3.1.12). Catalysed by glucuronate isomerase: uxaC (E4341_07285).
2) D-Tagaturonate <=> D-Altronate. Reaction R02555. No gene is listed for this step.
3) D-Altronate <=> 2-Dehydro-3-deoxy-D-gluconate. Reaction R01540. No gene is listed for this step.
4) 2-Dehydro-3-deoxy-D-gluconate <=> 2-Dehydro-3-deoxy-6-phospho-D-gluconate. ATP + 2-Dehydro-3-deoxy-D-gluconate <=> ADP + 2-Dehydro-3-deoxy-6-phospho-D-gluconate (R01541, EC 2.7.1.45). Catalysed by 2-dehydro-3-deoxygluconokinase: E4341_07360.
5) 2-Dehydro-3-deoxy-6-phospho-D-gluconate <=> Pyruvate + D-Glyceraldehyde 3-phosphate. Reaction R05605 (E4341_04280), as in step 4 of module M00008.

[Dimethylsulfoniopropionate (DMSP) degradation, demethylation pathway, DMSP => methanethiol (module M00990, partly present)]
1) S,S-Dimethyl-beta-propiothetin <=> 3-(Methylthio)propanoate. Reaction R10333. No gene is listed for this step.
2) 3-(Methylthio)propanoate <=> 3-(Methylthio)propanoyl-CoA. ATP + 3-(Methylthio)propanoate + CoA <=> AMP + Diphosphate + 3-(Methylthio)propanoyl-CoA (R10820, EC 6.2.1.44). Catalysed by 3-(methylthio)propionyl---CoA ligase: E4341_07065.
3) 3-(Methylthio)propanoyl-CoA <=> 3-(Methylthio)acryloyl-CoA. 3-(Methylthio)propanoyl-CoA + Acceptor <=> 3-(Methylthio)acryloyl-CoA + Reduced acceptor (R11130, EC 1.3.99.41). Catalysed by 3-(methylsulfanyl)propanoyl-CoA dehydrogenase: E4341_08800, E4341_14100.
4) 3-(Methylthio)acryloyl-CoA <=> Methanethiol + Acetaldehyde. Reaction R10936. No gene is listed for this step.

[Further reactions]
- Acetyl-CoA <=> Malonyl-CoA. ATP + Acetyl-CoA + HCO3- <=> ADP + Orthophosphate + Malonyl-CoA (R00742, EC 6.4.1.2). Catalysed by acetyl-CoA carboxylase, biotin carboxylase subunit: accC (E4341_07030); acetyl-CoA carboxylase carboxyl transferase subunit alpha: E4341_10425; acetyl-CoA carboxylase carboxyl transferase subunit beta: E4341_03710; acetyl-CoA carboxylase biotin carboxyl carrier protein: accB (E4341_07035).
- 3-Hydroxypropionyl-CoA <=> Propenoyl-CoA. 3-Hydroxypropionyl-CoA <=> Propenoyl-CoA + H2O (R03045, EC 4.2.1.17). Catalysed by 3-hydroxyacyl-CoA dehydrogenase / enoyl-CoA hydratase / 3-hydroxybutyryl-CoA epimerase: E4341_02805.
- Crotonoyl-CoA <=> (S)-3-Hydroxybutanoyl-CoA. (S)-3-Hydroxybutanoyl-CoA <=> Crotonoyl-CoA + H2O (R03026, EC 4.2.1.17). Catalysed by 3-hydroxyacyl-CoA dehydrogenase / enoyl-CoA hydratase / 3-hydroxybutyryl-CoA epimerase: E4341_02805.
- (S)-3-Hydroxybutanoyl-CoA <=> Acetoacetyl-CoA. (S)-3-Hydroxybutanoyl-CoA + NAD+ <=> Acetoacetyl-CoA + NADH + H+ (R01975, EC 1.1.1.35). Catalysed by 3-hydroxyacyl-CoA dehydrogenase / enoyl-CoA hydratase / 3-hydroxybutyryl-CoA epimerase: E4341_02805.
- 2-Hydroxy-2,4-pentadienoate <=> 4-Hydroxy-2-oxopentanoate. 2-Hydroxy-2,4-pentadienoate + H2O <=> 4-Hydroxy-2-oxopentanoate (R02601, EC 4.2.1.80). Catalysed by 2-keto-4-pentenoate hydratase: E4341_07385.
- Oxaloacetate + Acetyl-CoA <=> Citrate. Citrate + CoA <=> Acetyl-CoA + H2O + Oxaloacetate (R00351, EC 2.3.3.1). Catalysed by citrate synthase: gltA (E4341_08715).
- Isocitrate <=> Oxalosuccinate. Isocitrate + NADP+ <=> Oxalosuccinate + NADPH + H+ (R01899, EC 1.1.1.42). Catalysed by isocitrate dehydrogenase: E4341_02005.
- Oxalosuccinate <=> 2-Oxoglutarate. Oxalosuccinate <=> 2-Oxoglutarate + CO2 (R00268, EC 1.1.1.42). Catalysed by isocitrate dehydrogenase: E4341_02005.
- 2-Oxoglutarate <=> L-Glutamate. L-Glutamate + NADP+ + H2O <=> 2-Oxoglutarate + Ammonia + NADPH + H+ (R00248, EC 1.4.1.13). Catalysed by glutamate synthase (NADPH) large chain: gltB (E4341_14515); glutamate synthase (NADPH) small chain: E4341_14510.
- 5-Oxopentanoate <=> Glutarate. 5-Oxopentanoate + NAD+ + H2O <=> Glutarate + NADH + H+ (R02401, EC 1.2.1.20). Catalysed by succinate-semialdehyde dehydrogenase / glutarate-semialdehyde dehydrogenase: E4341_00580, E4341_02650.
- 2-Oxoadipate <=> (R)-2-Hydroxyglutarate. 2-Oxoadipate + Oxygen <=> (R)-2-Hydroxyglutarate + CO2 (R13011, EC 1.13.11.93). Catalysed by 2-oxoadipate dioxygenase/decarboxylase: E4341_12810.
- Glycine <=> L-Serine. 5,10-Methylenetetrahydrofolate + Glycine + H2O <=> Tetrahydrofolate + L-Serine (R00945, EC 2.1.2.1). Catalysed by glycine hydroxymethyltransferase: E4341_08875.
- Hydroxypyruvate <=> D-Glycerate. D-Glycerate + NAD+ <=> Hydroxypyruvate + NADH + H+ (R01388, EC 1.1.1.26). Catalysed by glyoxylate reductase: E4341_03040.
- 2-Phospho-D-glycerate <=> Phosphoenolpyruvate. 2-Phospho-D-glycerate <=> Phosphoenolpyruvate + H2O (R00658, EC 4.2.1.11). Catalysed by enolase 1/2/3: E4341_09640.
- trans-Cinnamate <=> cis-3-(3-Carboxyethenyl)-3,5-cyclohexadiene-1,2-diol. trans-Cinnamate + Oxygen + NADH + H+ <=> cis-3-(3-Carboxyethenyl)-3,5-cyclohexadiene-1,2-diol + NAD+ (R06783, EC 1.14.12.19). Catalysed by 3-phenylpropionate/trans-cinnamate dioxygenase ferredoxin reductase component: E4341_04375.
- 5-Carboxy-2-pentenoyl-CoA <=> (3S)-3-Hydroxyadipyl-CoA. 5-Carboxy-2-pentenoyl-CoA + H2O <=> (3S)-3-Hydroxyadipyl-CoA (R06942, EC 4.2.1.17). Catalysed by 3-hydroxyacyl-CoA dehydrogenase / enoyl-CoA hydratase / 3-hydroxybutyryl-CoA epimerase: E4341_02805.
- (3S)-3-Hydroxyadipyl-CoA <=> 3-Oxoadipyl-CoA. (3S)-3-Hydroxyadipyl-CoA + NAD+ <=> 3-Oxoadipyl-CoA + NADH + H+ (R06941, EC 1.1.1.157, 1.1.1.35). Catalysed by 3-hydroxybutyryl-CoA dehydrogenase: E4341_03150; 3-hydroxyacyl-CoA dehydrogenase / enoyl-CoA hydratase / 3-hydroxybutyryl-CoA epimerase: E4341_02805.
- 3-Oxoadipyl-CoA <=> Succinyl-CoA. Succinyl-CoA + Acetyl-CoA <=> CoA + 3-Oxoadipyl-CoA (R00829, EC 2.3.1.16). Catalysed by acetyl-CoA acyltransferase: E4341_03860.
- Acetate <=> Acetyl-CoA. ATP + Acetate + CoA <=> AMP + Diphosphate + Acetyl-CoA (R00235, EC 6.2.1.1). Catalysed by acetyl-CoA synthetase: acs (E4341_00185).
- 10-Formyltetrahydrofolate <=> 5,10-Methenyltetrahydrofolate. 5,10-Methenyltetrahydrofolate + H2O <=> 10-Formyltetrahydrofolate + H+ (R01655, EC 3.5.4.9). Catalysed by methylenetetrahydrofolate dehydrogenase (NADP+) / methenyltetrahydrofolate cyclohydrolase: E4341_07835.
- 5,10-Methenyltetrahydrofolate <=> 5,10-Methylenetetrahydrofolate. 5,10-Methylenetetrahydrofolate + NADP+ <=> 5,10-Methenyltetrahydrofolate + NADPH (R01220, EC 1.5.1.5). Catalysed by methylenetetrahydrofolate dehydrogenase (NADP+) / methenyltetrahydrofolate cyclohydrolase: E4341_07835.
- 5,10-Methylenetetrahydrofolate <=> 5-Methyltetrahydrofolate. 5-Methyltetrahydrofolate + NAD+ <=> 5,10-Methylenetetrahydrofolate + NADH + H+ (R07168, EC 1.5.1.54). Catalysed by methylenetetrahydrofolate reductase (NADH): metF (E4341_07105).
- (2R)-3-Sulfolactate <=> 3-Sulfopyruvate. (2R)-3-Sulfolactate + NAD+ <=> 3-Sulfopyruvate + NADH + H+ (R07136, EC 1.1.1.37). Catalysed by malate dehydrogenase: mdh, E4341_08230.
- L-Aspartate <=> 4-Phospho-L-aspartate. ATP + L-Aspartate <=> ADP + 4-Phospho-L-aspartate (R00480, EC 2.7.2.4). Catalysed by aspartate kinase: E4341_00935.
- 4-Phospho-L-aspartate <=> L-Aspartate 4-semialdehyde. L-Aspartate 4-semialdehyde + Orthophosphate + NADP+ <=> 4-Phospho-L-aspartate + NADPH + H+ (R02291, EC 1.2.1.11). Catalysed by aspartate-semialdehyde dehydrogenase: E4341_02720, E4341_03065.
- 3-Oxopropanoate <=> Acetyl-CoA. 3-Oxopropanoate + CoA + NAD+ <=> Acetyl-CoA + CO2 + NADH + H+ (R00705, EC 1.2.1.18, 1.2.1.27). Catalysed by malonate-semialdehyde dehydrogenase (acetylating) / methylmalonate-semialdehyde dehydrogenase: E4341_10990.
- 3-Oxopropanoate <=> Acetyl-CoA. 3-Oxopropanoate + CoA + NADP+ <=> Acetyl-CoA + CO2 + NADPH + H+ (R00706, EC 1.2.1.18). Catalysed by malonate-semialdehyde dehydrogenase (acetylating) / methylmalonate-semialdehyde dehydrogenase: E4341_10990.
- (Z)-But-2-ene-1,2,3-tricarboxylate <=> (2S,3R)-3-Hydroxybutane-1,2,3-tricarboxylate. (2S,3R)-3-Hydroxybutane-1,2,3-tricarboxylate <=> (Z)-But-2-ene-1,2,3-tricarboxylate + H2O (R04425, EC 4.2.1.99). Catalysed by aconitate hydratase A / 2-methylisocitrate dehydratase: acnA.
- Acetaldehyde <=> Acetate. Acetaldehyde + NADP+ + H2O <=> Acetate + NADPH + H+ (R00711, EC 1.2.1.-). Catalysed by aldehyde dehydrogenase: E4341_12130.
- Glycolate <=> Glyoxylate. Glycolate + NAD+ <=> Glyoxylate + NADH + H+ (R00717, EC 1.1.1.26). Catalysed by glyoxylate reductase: E4341_03040.
- Fumarate + Acetoacetate <=> 4-Fumarylacetoacetate. Acetoacetate + Fumarate <=> 4-Fumarylacetoacetate + H2O (R01364, EC 3.7.1.2). Catalysed by fumarylacetoacetate (FAA) hydrolase: E4341_03805.
- (S)-Malate <=> Glyoxylate. (S)-Malate + CoA <=> Acetyl-CoA + H2O + Glyoxylate (R00472, EC 2.3.3.9). Catalysed by malate synthase: E4341_00085.
- Pyruvate <=> Phosphoenolpyruvate. ATP + Pyruvate <=> ADP + Phosphoenolpyruvate (R00200, EC 2.7.1.40). Catalysed by pyruvate kinase: pyk (E4341_11870).
- Pyruvate <=> Acetyl-CoA. Pyruvate + CoA + NAD+ <=> Acetyl-CoA + CO2 + NADH + H+ (R00209, EC 1.2.1.104). Catalysed by pyruvate dehydrogenase E1 component subunit alpha: pdhA (E4341_09630); pyruvate dehydrogenase E1 component subunit beta: E4341_09625; dihydrolipoyl dehydrogenase: lpdA (E4341_02215), lpdA (E4341_03290), lpdA (E4341_09605), lpdA (E4341_11235); pyruvate dehydrogenase E2 component (dihydrolipoyllysine-residue acetyltransferase): E4341_09615.
- Succinate semialdehyde <=> Succinate. Succinate semialdehyde + NAD+ + H2O <=> Succinate + NADH + H+ (R00713, EC 1.2.1.16). Catalysed by succinate-semialdehyde dehydrogenase / glutarate-semialdehyde dehydrogenase: E4341_00580, E4341_02650.
- Succinate semialdehyde <=> Succinate. Succinate semialdehyde + NADP+ + H2O <=> Succinate + NADPH + H+ (R00714, EC 1.2.1.16, 1.2.1.79). Catalysed by succinate-semialdehyde dehydrogenase / glutarate-semialdehyde dehydrogenase: E4341_00580, E4341_02650.
